Amino sugar and nucleotide sugar metabolism in Thermodesulfobium narugense DSM 14796
Subsystem of Path2Models BMID000000140601, a genome-scale metabolic model of Thermodesulfobium narugense DSM 14796. It holds 22 reactions and 28 genes.
The model assigns no subsystems; reactions are grouped by the KEGG pathway of their KEGG reaction, so a group may be only a fragment of its pathway. Arrows are two-way because the pipeline did not curate directions.

reaction | equation | compartment | EC | gene rule | PMID
UDP-glucose 4-epimerase | UDP-D-glucose(2-) <=> UDP-alpha-D-galactose | intracellular | 5.1.3.2 | Thena_0288 or MetaCyc_GH4R_295_MONOMER | -
UDP-N-acetyl-D-glucosamine 2-epimerase | H2O + UDP-N-acetyl-alpha-D-glucosamine(2-) <=> H(+) + UDP + N-acetyl-alpha-D-mannosamine | intracellular | 3.2.1.-, 3.2.1.183, 5.1.3.14 | Thena_0589 | -
UDP-N-acetyl-D-glucosamine 2-epimerase | UDP-N-acetyl-alpha-D-glucosamine(2-) <=> UDP-N-acetyl-alpha-D-mannosamine | intracellular | 5.1.3.14 | Thena_0589 or MetaCyc_GH4R_606_MONOMER | -
UDP-N-acetyl-D-mannosamine:NAD+ 1-oxidoreductase | H2O + 2 NAD(+) + UDP-N-acetyl-alpha-D-mannosamine <=> 3 H(+) + 2 NADH(2-) + UDP-N-acetyl-alpha-D-mannosaminouronate | intracellular | 1.1.1.336 | Thena_0400 or Thena_0841 | -
UDP-N-acetylmuramate:NADP+ oxidoreductase | H(+) + NADH(2-) + UDP-N-acetyl-3-O-(1-carboxylatovinyl)-alpha-D-glucosamine <=> UDP-N-acetyl-alpha-D-muramate + NAD(+) | intracellular | 1.1.1.158 | Thena_0667 | -
UDP-glucose:NAD+ 6-oxidoreductase | H2O + UDP-D-glucose(2-) + 2 NAD(+) <=> 3 H(+) + 2 NADH(2-) + UDP-alpha-D-glucuronate(3-) | intracellular | 1.1.1.22 | MetaCyc_GH4R_415_MONOMER or MetaCyc_GH4R_872_MONOMER | -
UDP-N-acetylmuramate:NADP+ oxidoreductase | H(+) + UDP-N-acetyl-3-O-(1-carboxylatovinyl)-alpha-D-glucosamine + NADPH <=> NADP(+) + UDP-N-acetyl-alpha-D-muramate | intracellular | 1.1.1.158 | Thena_0667 or MetaCyc_GH4R_685_MONOMER | -
Phosphoenolpyruvate:UDP-N-acetyl-D-glucosamine 1-carboxyvinyl-transferase | UDP-N-acetyl-alpha-D-glucosamine(2-) + phosphoenolpyruvate <=> UDP-N-acetyl-3-O-(1-carboxylatovinyl)-alpha-D-glucosamine + phosphate | intracellular | 2.5.1.7 | Thena_0600 or MetaCyc_GH4R_617_MONOMER | -
alpha-D-Glucose 6-phosphate ketol-isomerase | beta-D-fructofuranose 6-phosphate(2-) <=> alpha-D-glucose 6-phosphate(2-) | intracellular | 5.3.1.9 | Thena_0759 | -
ATP:alpha-D-glucose 6-phosphotransferase | H(+) + alpha-D-glucose 6-phosphate(2-) + ADP <=> ATP + alpha-D-glucose | intracellular | 2.7.1.1, 2.7.1.2 | Thena_1402 | -
Polyphosphate:D-glucose 6-phosphotransferase | an oligophosphate + alpha-D-glucose <=> an oligophosphate + alpha-D-glucose 6-phosphate(2-) | intracellular | 2.7.1.63 | Thena_1402 | -
UTP:alpha-D-glucose-1-phosphate uridylyltransferase | H(+) + diphosphate(3-) + UDP-D-glucose(2-) <=> H(+) + UTP (3-) + alpha-D-glucose 1-phosphate(2-) | intracellular | 2.7.7.9 | Thena_1191 or MetaCyc_GH4R_1237_MONOMER | -
UTP:N-acetyl-alpha-D-glucosamine-1-phosphate uridylyltransferase | H(+) + diphosphate(3-) + UDP-N-acetyl-alpha-D-glucosamine(2-) <=> H(+) + UTP (3-) + N-acetyl-alpha-D-glucosamine 1-phosphate(2-) | intracellular | 2.7.7.23 | Thena_0243 or MetaCyc_GH4R_249_MONOMER | -
Acetyl-CoA:D-glucosamine-1-phosphate N-acetyltransferase | H(+) + CoA + N-acetyl-alpha-D-glucosamine 1-phosphate(2-) <=> acetyl-CoA(4-) + alpha-D-glucosamine 1-phosphate(1-) | intracellular | 2.3.1.157 | Thena_0243 or MetaCyc_GH4R_249_MONOMER | -
D-Glucosamine 1-phosphate 1,6-phosphomutase | alpha-D-glucosamine 1-phosphate(1-) <=> 2-ammonio-2-deoxy-D-glucopyranose 6-phosphate(1-) | intracellular | 5.4.2.10, 5.4.2.2 | Thena_0150 or MetaCyc_GH4R_153_MONOMER or MetaCyc_GH4R_619_MONOMER | -
L-glutamine:D-fructose-6-phosphate isomerase (deaminating) | L-glutamine zwitterion + beta-D-fructofuranose 6-phosphate(2-) <=> 2-ammonio-2-deoxy-D-glucopyranose 6-phosphate(1-) + L-glutamate | intracellular | 2.6.1.16 | Thena_0791 or Thena_0187 or MetaCyc_GH4R_817_MONOMER | -
D-glucosamine-6-phosphate aminohydrolase (ketol isomerizing) | H2O + 2-ammonio-2-deoxy-D-glucopyranose 6-phosphate(1-) <=> NH4(+) + beta-D-fructofuranose 6-phosphate(2-) | intracellular | 3.5.99.6 | Thena_0187 or Thena_0791 | -
D-mannose-6-phosphate aldose-ketose-isomerase | beta-D-fructofuranose 6-phosphate(2-) <=> D-mannopyranose 6-phosphate(2-) | intracellular | 5.3.1.8 | Thena_0301 or Thena_0759 or MetaCyc_GH4R_782_MONOMER | -
D-mannose 6-phosphate 1,6-phosphomutase | alpha-D-mannose 1-phosphate(2-) <=> D-mannopyranose 6-phosphate(2-) | intracellular | 5.4.2.8 | MetaCyc_GH4R_153_MONOMER | -
ATP:D-fructose 6-phosphotransferase | H(+) + ADP + beta-D-fructofuranose 6-phosphate(2-) <=> beta-D-fructofuranose + ATP | intracellular | 2.7.1.1, 2.7.1.4 | MetaCyc_GH4R_1451_MONOMER | -
GTP:alpha-D-mannose-1-phosphate guanylyltransferase | H(+) + GTP + alpha-D-mannose 1-phosphate(2-) <=> diphosphate(3-) + GDP-alpha-D-mannose | intracellular | 2.7.7.13 | Thena_0301 or MetaCyc_GH4R_309_MONOMER | -
GDP:D-mannose-1-phosphate guanylyltransferase | H(+) + GDP-alpha-D-mannose + phosphate <=> H(+) + GDP(2-) + alpha-D-mannose 1-phosphate(2-) | intracellular | 2.7.7.22 | Thena_0301 | -